Dehalobacter restrictus SAD (LMSE/Dehalobacter_modelling), a genome-scale metabolic model of Dehalobacter restrictus: subsystems with one or two reactions
The model file names no subsystems; reactions are grouped by the subsystem or pathway that their identifiers have in BiGG, VMH, KEGG or MetaCyc, so a group may be only a fragment of its pathway.

Fructose and mannose metabolism
1. D-Fructose 1-phosphate D-glyceraldehyde-3-phosphate-lyase (FBA2), EC 4.1.2.13
   D-fructose-1-phosphate ⇌ Glycerone-phosphate + D-Glyceraldehyde  (cytosol)

Glycerolipid metabolism
1. D-GlyceraldehydeNAD+ oxidoreductase (GLYALDDr), EC 1.2.1.3
   D-Glyceraldehyde + H2O + NAD → Glycerate + 2 H+ + NADH  (cytosol)
2. palmitoyl-glycerol-3-phosphate O-acyltransferase (G3PAT160_1), EC 2.3.1.15
   Glycerol-3-phosphate + Palmitoyl-CoA → 1-hexadecanoyl-sn-glycerol 3-phosphate + CoA  (cytosol)

TCA cycle
1. Pyruvate:carbon-dioxide ligase (ADP-forming) (PC), EC 6.4.1.1
   ATP + Bicarbonate + Pyruvate → ADP + H+ + Oxaloacetate + Phosphate  (cytosol)
2. DihydrolipoamideNAD+ oxidoreductase (PDHcr), EC 1.8.1, 1.8.1.4
   Dihydrolipoamide + NAD ⇌ H+ + Lipoamide + NADH  (cytosol)

Methylglyoxal Metabolism
1. S-(2-Hydroxyacyl)glutathione hydrolase (GLYOX), EC 3.1.2.6
   H2O + (R)-S-Lactoylglutathione → GSH + H+ + D-Lactate  (cytosol)

Alternate Carbon
1. S-adenosyl-L-methionine(E)-prop-1-ene-1,2,3-tricarboxylate (ACONMT), EC 2.1.1.144
   trans-Aconitate + S-Adenosyl-L-methionine ⇌ (E)-3-(Methoxycarbonyl)pent-2-enedioate + S-Adenosyl-homocysteine  (cytosol)

Wood Ljungadhl Pathway
1. 5-Methyltetrahydrofolate:Co-E-Clth-methyltransferase (METR)
   5-Methyltetrahydrofolate + Co-E-Clth ⇌ Methylated-corrinoid-Fe-S-Proteins + Tetrahydrofolate  (cytosol)
2. CODH/Acetyl-CoA synthase (Wood-Ljundahl) (CODH_ACS)
   CO2 + CoA + 2 Reducedferredoxin + Methylated-corrinoid-Fe-S-Proteins + H+ ⇌ Acetyl-CoA + Co-E-Clth + H2O + 2 Oxidizedferredoxin  (cytosol)

Methane metabolism
1. FormateNAD+ oxidoreductase (FDH), EC 1.2.1.2
   Formate + NAD → CO2 + NADH  (cytosol)

Oxidoreduction of electron transfer metabolites
1. formate:NADP+ oxidoreductase (FDH6r)
   Formate + NADP → CO2 + NADPH  (cytosol)
2. Ferredoxin:NAD oxidoreductase (FNRR)
   2 Reducedferredoxin + H+ + NAD → 2 Oxidizedferredoxin + NADH  (cytosol)

Pyruvate metabolism;Glyoxylate metabolism
1. hydrogen:ferredoxin oxidoreductase (cytoplasmic) (HYDA), EC 1.12.7.2, 1.12.99.-
   2 Reducedferredoxin + 2 H+ → 2 Oxidizedferredoxin + H2  (cytosol)

Hydrogen production
1. hydrogen:NADP+ oxidoreductase (H2ASE_syn), EC 1.12.1.3, 1.12.1.5
   H2 + NADP → H+ + NADPH  (cytosol) Closed in the default model.

Photosynthesis
1. FNOR2 (FNOR), EC 1.18.1.2
   2 Reducedferredoxin + H+ + NADP → 2 Oxidizedferredoxin + NADPH  (cytosol)

Nucleotides and nucleic acids
1. NAD kinase (dTTP) (NADK5), EC 2.7.1.23
   TTP + NAD → dTDP + H+ + NADP  (cytosol)

Lipopolysaccharide Biosynthesis / Recycling
1. D-glycero-beta-D-manno-heptose-7-phosphate aldose-ketose-isomerase (S7PI), EC 5.3.1.28
   Sedoheptulose7-phosphate ⇌ D-Glycero-D-manno-heptose7-phosphate  (cytosol)
2. D-glycero-beta-D-manno-heptose 1,7-bisphosphate 7-phosphohydrolase (GMHEPPA)
   D-Glycero-D-manno-heptose1-7-bisphosphate + H2O → D-Glycero-D-manno-heptose1-phosphate + Phosphate  (cytosol)

Glyoxylate and dicarboxylate metabolism
1. aldehyde dehydrogenase (glyoxylate, NAD) (GLXO1)
   Glyoxalate + H2O + NAD ⇌ 2 H+ + NADH + Oxalate  (cytosol)

Urea cycle and metabolism of amino groups
1. 4-AminobutyraldehydeNAD+ oxidoreductase (4ABUTD), EC 1.2.1, 1.2.1.3
   4-Aminobutanal + H2O + NADP → GABA + 2 H+ + NADPH  (cytosol)

Valine, leucine and isoleucine degradation
1. 4-methyl-2-oxopentanoate:NAD+ oxidoreductase (CoA-mehtylpropanoylating) (OIVD1r), EC 1.2.1, 1.2.1.25
   4MOP + CoA + NAD → CO2 + Isovaleryl-CoA + NADH  (cytosol)
2. (S)-3-methyl-2-oxopentanoate:NAD+ 2-oxidoreductase (CoA-methylbutanoylating) (OIVD3), EC 1.2.1, 1.2.1.25
   3MOP + CoA + NAD → 2-Methylbutyryl-CoA + CO2 + NADH  (cytosol)

Propanoate metabolism
1. AcetoacetateCoA ligase (AMP-forming) (AACOAT), EC 6.2.1.16
   Acetoacetate + ATP + CoA → Acetoacetyl-CoA + AMP + PPi  (cytosol)

Nicotinate and nicotinamide metabolism
1. L-aspartate:NADP+ oxidoreductase (deaminating) (ASPO2y), EC 1.4.1.21
   L-Aspartate + NADP → 2 H+ + Iminoaspartate + NADPH  (cytosol)

Amino acid metabolism: Valine, Leucine and Isoleucine biosynthesis
1. (R)-2,3-Dihydroxy-3-methylpentanoateNADP+ oxidoreductase (KARI_23dhmp_1)
   2,3-Dihydroxy-3-methylvalerate + NADP ⇌ (R)-3-Hydroxy-3-methyl-2-oxopentanoate + H+ + NADPH  (cytosol)
2. 2-Acetolactate pyruvate-lyase (carboxylating) (ACLSb)
   ALCTT + TPP → 2-Hydroxyethyl-ThPP + Pyruvate  (cytosol)

Cofactor and Prosthetic Group Metabolism
1. ATPGTP 3'-pyrophosphotransferase (GTPDPK_1), EC 2.7.6.5
   ATP + GTP ⇌ AMP + Guanosine 5'-triphosphate,3'-diphosphate  (cytosol)
2. O-Phospho-4-hydroxy-L-threonine phospho-lyase (adding water) (4HTHRS_1)
   H2O + 4-(Phosphonooxy)-threonine → 4-Hydroxy-L-threonine + Phosphate  (cytosol)

IMP Biosynthesis
1. 1-(5-Phospho-D-ribosyl)-5-amino-4-imidazolecarboxylate carboxy-lyase (AIRCr), EC 4.1.1.21
   5'-Phosphoribosyl-4-carboxy-5-aminoimidazole + H+ → AIR + CO2  (cytosol)

Purine metabolism
1. ATPnucleoside-diphosphate phosphatransferase (NDPK9), EC 2.7.4.6
   ATP + IDP → ADP + ITP  (cytosol)

Thiamine metabolism
1. ATPthiamin pyrophosphotransferase (TMDPK), EC 2.7.6.2
   ATP + Thiamin ⇌ AMP + TPP + H+  (cytosol)

Riboflavin metabolism
1. 2,5-Diamino-6-hydroxy-4-(5-phosphoribosylamino)-pyrimidine (rxn02475), EC 3.5.4.26
   2,5-Diamino-6-(5'-phosphoribosylamino)-4-pyrimidineone + H2O + H+ → 5-Amino-6--5-phosphoribosylaminouracil + NH3  (cytosol)

Vitamins & Cofactor Biosynthesis
1. [Acyl-carrier-protein] 4'-pantetheine-phosphohydrolase (ACPpds), EC 3.1.4.14
   ACP + H2O ⇌ apo-ACP + H+ + Phosphopantetheine  (cytosol)
2. adenosylcobinamide amidohydrolase (ADOCBIAH), EC 3.5.1.90
   Adenosylcobyric acid + 1-Aminopropan-2-ol → Adenosyl cobinamide + H2O  (cytosol) Closed in the default model.

CoA Biosynthesis
1. (R)-4'-PhosphopantothenateL-cysteine ligase (PPNCL3), EC 6.3.2, 6.3.2.5
   4-phosphopantothenate + ATP + L-Cysteine → (R)-4'-Phosphopantothenoyl-L-cysteine + AMP + H+ + PPi  (cytosol)

Biotin metabolism
1. BiotinCoA ligase (AMP-forming) (BACCL), EC 6.2.1.11, 6.3.4.10, 6.3.4.11
   Biotinyl-5-AMP + PPi → ATP + BIOT + H+  (cytosol)

Folate biosynthesis
1. ATP2-amino-4-hydroxy-6-hydroxymethyl-7,8-dihydropteridine (HPPK_1)
   6-hydroxymethyl dihydropterin + ATP ⇌ 2-Amino-4-hydroxy-6-hydroxymethyl-7-8-dihydropteridinediphosphate + AMP  (cytosol)
2. 2-Amino-4-hydroxy-6-hydroxymethyl-7,8-dihydropteridine4- (DHPS)
   ABEE + 6-hydroxymethyl dihydropterin → Dihydropteroate + H2O  (cytosol)

Cofactor biosynthesis: Folate biosynthesis
1. 5-methyltetrahydrofolateNADP+ oxidoreductase (MTHFR3_1), EC 1.5.1.20
   5-10-Methylenetetrahydrofolate + NADPH + 2 H+ → 5-Methyltetrahydrofolate + NADP  (cytosol)

One carbon pool by folate
1. DihydrofolateNADP+ oxidoreductase (FOLR2_1), EC 1.5.1.3
   Dihydrofolate + NADP ⇌ Folate + H+ + NADPH  (cytosol)
2. R04326 (FGFT_1)
   N-Formyl-GAR + 2 H+ + Tetrahydrofolate → GAR + H2O + 5-10-Methenyltetrahydrofolate  (cytosol) Closed in the default model.

Phylloquinone biosynthesis
1. R06859 (DMTPHT), EC 2.1.1.163
   S-Adenosyl-L-methionine + Demethylphylloquinone → S-Adenosyl-homocysteine + H+ + Vitamin K1  (cytosol)

Alternate Carbon and Nitrogen source, Dipeptide Metabolism
1. Gly-Phe aminopeptidase (GLYPHEHYc), EC 3.4.11.2, 3.4.13
   Gly-Phe + H2O ⇌ Glycine + L-Phenylalanine  (cytosol)

N-Glycan biosynthesis
1. Farnesyl diphosphateIsopentenyl diphosphate farnesyl transferase (FT), EC 2.5.1.-
   Farnesyldiphosphate + Isopentenyldiphosphate → PPi + trans,trans,cis-Geranylgeranyl diphosphate  (cytosol)

Cholesterol metabolism
1. trans,trans-Farnesyl-diphosphateisopentenyl-diphosphate (FRTT), EC 2.5.1.29
   Farnesyldiphosphate + Isopentenyldiphosphate → Geranylgeranyl diphosphate + PPi  (cytosol)

Ubiquinone and other terpenoid-quinone biosynthesis
1. R05611 (OPP)
   all-trans-Heptaprenyl diphosphate + Isopentenyldiphosphate → Farnesylfarnesylgeraniol + PPi  (cytosol)
2. 4-(2-carboxyphenyl)-4-oxobutanoyl-CoA dehydratase (cyclizing) (rxn05024), EC 4.1.3.36
   H+ + Succinylbenzoyl-CoA → 1,4-Dihydroxy-2-naphthoyl-CoA + H2O  (cytosol)

Teichoic acid biosynthesis
1. trans-hexaprenyltranstransferase (HEXTT), EC 2.5.1.-
   all-trans-Hexaprenyl diphosphate + Isopentenyldiphosphate → all-trans-Heptaprenyl diphosphate + PPi  (cytosol)
2. CTP:sn-glycerol-3-phosphate cytidylyltransferase (G3PCT), EC 2.7.7.39
   CTP + Glycerol-3-phosphate + H+ → CDPglycerol + PPi  (cytosol)

Terpenoid Biosynthesis
1. (E)-4-hydroxy-3-methylbut-2-en-1-yl-diphosphate:oxidized ferredoxin oxidoreductase (hydrating) (MECDPDHf)
   2-C-methyl-D-erythritol2-4-cyclodiphosphate + 2 Reducedferredoxin + H+ → 2 Oxidizedferredoxin + 1-Hydroxy-2-methyl-2-butenyl 4-diphosphate + H2O  (cytosol)

Cofactor biosynthesis: Vitamin B12
1. S-Adenosyl-L-methionineprecorrin-3B C17-methyltransferase (PC17M_1)
   S-Adenosyl-L-methionine + Precorrin 3B ⇌ S-Adenosyl-homocysteine + 2 H+ + Precorrin 4  (cytosol)
2. Precorrin 8X 11,12-methylmutase (PC8XM), EC 5.4.99.61
   H+ + Precorrin 8 ⇌ Hydrogenobyrinate  (cytosol)

Fatty acid synthesis
1. b-ketoacyl synthetase (Anteiso-C17:0) (KAS12), EC 2.3.1.41
   2-Methylbutyryl-CoA + 17 H+ + 6 Malonyl-CoA + 12 NADPH → 6 CO2 + 7 CoA + Fatty acid (Anteiso-C17:0) + 5 H2O + 12 NADP  (cytosol)
2. b-ketoacyl synthetase (Iso-C17:0) (KAS11), EC 2.3.1.41
   17 H+ + Isovaleryl-CoA + 6 Malonyl-CoA + 12 NADPH → 6 CO2 + 7 CoA + Fatty acid (Iso-C17:0) + 5 H2O + 12 NADP  (cytosol)

Fatty Acid Degradation
1. fatty-acid--CoA ligase (tetradecanoate) (FACOAL140)
   ATP + CoA + Myristic acid → AMP + PPi + Myristoyl-CoA  (cytosol) Closed in the default model.

superpathway of phospholipid biosynthesis I (bacteria)
1. stearoyl-glycerol-3-phosphate O-acyltransferase (rxn10204), EC 2.3.1.15
   Glycerol-3-phosphate + strcoa → 1-octadecanoyl-sn-glycerol 3-phosphate + CoA  (cytosol)

Cell wall biosynthesis
1. Poly(glycerol-phosphate) alpha-glucosyltransferase (PGPAGT), EC 2.4.1.52
   Prenol-45n teichoic acid + 45 UDP-glucose ⇌ Prenol-45n teichoic acid-glucose substituted + 45 UDP  (cytosol)
2. Minor teichoic acid synthesis (n=30) (TECA4S)
   30 H2O + 30 UDP-N-acetyl-D-galactosamine + 30 UDP-glucose → Minor teichoic acid (acetylgalactosamine glucose phosphate, n=30) + 30 UDP + 30 UMP + 60 H+  (cytosol)

Peptidoglycan biosynthesis
1. Undecaprenyl-diphospho-N-acetylmuramoyl-(N-acetylglucosamine)- (GLNSP3), EC 6.3.1.2
   ATP + NH3 + Undecaprenyl-diphospho-N-acetylmuramoyl--N-acetylglucosamine-L-ala-D-glu-meso-2-6-diaminopimeloyl-D-ala-D-ala → ADP + H+ + Phosphate + Undecaprenyl-diphospho-N-acetylmuramoyl-(N-acetylglucosamine)-L-alanyl-D-glutaminyl-meso-2,6-diaminopimeloyl-D-alanyl-D-alanine  (cytosol)

Cell Wall/Membrane/Envelope Metabolism
1. myo-Inositol 1-phosphate phosphahydrolase (MI1PP_1)
   H2O + Inositol 1-phosphate → L-Inositol + Phosphate  (cytosol)

Carbohydrate Metabolism
1. 1D-myo-Inositol 3-phosphate phosphahydrolase (MI3PP_1)
   H2O + Inositol 3-phosphate → L-Inositol + Phosphate  (cytosol)
2. myo-Inositol 4-phosphate phosphahydrolase (MI4PP_1)
   H2O + Inositol 4-phosphate → L-Inositol + Phosphate  (cytosol)

DGLU transport
1. D-glutamate transport in via proton symport (GLU_Dt2)
   D-Glutamate [extracellular space] + H+ [extracellular space] ⇌ D-Glutamate [cytosol] + H+ [cytosol]

Inorganic Ion Transport and Metabolism
1. Ammonia transport via diffusion (p to c) (NH4tpp)
   NH3 [periplasm] ⇌ NH3 [cytosol]
2. Mercury (Hg+2) ABC transporter (HG2abcpp)
   ATP [cytosol] + H2O [cytosol] + Hg2+ [cytosol] → ADP [cytosol] + H+ [cytosol] + Hg2+ [extracellular space] + Phosphate [cytosol]

Channel-type facilitator
1. potassium transport out via proton antiport (Kt3r)
   H+ [extracellular space] + K+ [cytosol] ⇌ H+ [cytosol] + K+ [extracellular space]

Selenoamino acid metabolism
1. ATPselenide, water phosphotransferase (SELNPS), EC 2.7.9.3
   ATP + H2O + Selenide ⇌ AMP + Phosphate + Selenophosphate  (cytosol)

Ubiquinone Biosynthesis
1. URFGTT, EC 2.1.1.163, 2.1.1.201
   2-Octaprenyl-6-methoxy-1,4-benzoquinone + S-Adenosyl-L-methionine → 2-Octaprenyl-3-methyl-6-methoxy-1,4-benzoquinone + S-Adenosyl-homocysteine + H+  (cytosol)

Amino acid metabolism: Proline and Arginine metabolism
1. Agmatine iminohydrolase (AGDI_1)
   Agmatine + H2O → N-Carbamoylputrescine + NH3  (cytosol)
2. N-Carbamoylputrescine amidohydrolase (CMPA_1)
   N-Carbamoylputrescine + H2O + 2 H+ → CO2 + NH3 + Putrescine  (cytosol)

Aminosugars metabolism
1. UDP-N-acetyl-D-glucosamine 4-epimerase (UAG4E), EC 5.1.3.2, 5.1.3.7
   UDP-N-acetylglucosamine ⇌ UDP-N-acetyl-D-galactosamine  (cytosol)

Aminosugar metabolism
1. UDP-N-acetyl-D-glucosamine 2-epimerase (UAG2EMA), EC 3.2.1.183, 5.1.3.14, 5.1.3.7
   H2O + UDP-N-acetylglucosamine → N-Acetyl-D-mannosamine + H+ + UDP  (cytosol)

poly(ribitol phosphate) wall teichoic acid biosynthesis I (B. subtilis)
1. UDP-N-acetyl-D-mannosamine:N-acetyl-beta-D- (rxn03852), EC 2.4.1.187
   UDP-N-acetyl-D-mannosamine + Undecaprenyl diphospho N-acetyl-glucosamine ⇌ N-Acetyl-beta-D-mannosaminyl-1,4-N-acetyl-D- glucosaminyldiphosphoundecaprenol + UDP  (cytosol)

Butanoate metabolism
1. Carbonic acid hydro-lyase (HCO3E), EC 4.2.1.1
   Bicarbonate + H+ ⇌ CO2 + H2O  (cytosol)

Sulfur metabolism
1. aldehyde dehydrogenase (aminoacetaldehyde, NAD) (ALDD31)
   Aminoacetaldehyde + H2O + NAD → Glycine + 2 H+ + NADH  (cytosol)